Cardiolipin Biosynthesis CL(18:4(6Z,9Z,12Z,15Z)/16:1(9Z)/18:2(9Z,12Z)/22:6(4Z,7Z,10Z,13Z,16Z,19Z)) (SMP0219322)

Organism: Homo sapiens
Category: Metabolite Pathway / Metabolic

Reactions among these elements
1. Dihydroxyacetone phosphate + NADH => Glycerol 3-phosphate + NAD; catalysed by Glycerol-3-phosphate dehydrogenase [NAD(+)], cytoplasmic (GPD1)
2. Stearidonoyl-CoA + Glycerol 3-phosphate => Coenzyme A + LysoPA(18:4(6Z,9Z,12Z,15Z)/0:0); catalysed by Glycerol-3-phosphate acyltransferase (GPAM)

Proteins
Glycerol-3-phosphate dehydrogenase [NAD(+)], cytoplasmic (GPD1, P21695); 1-Acyl-sn-glycerol-3-phosphate acyltransferase epsilon (AGPAT5, Q9NUQ2); Phosphatidate cytidylyltransferase 2 (CDS2, O95674); CDP-diacylglycerol--glycerol-3-phosphate 3-phosphatidyltransferase, mitochondrial (PGS1, Q32NB8); Phosphatidylglycerophosphatase and protein-tyrosine phosphatase 1 (PTPMT1, Q8WUK0); Cardiolipin synthase (CRLS1, Q9UJA2); Glycerol-3-phosphate acyltransferase

Genes in the diagram
GPAM

Metabolites
CDP-DG(18:2(9Z,12Z)/22:6(4Z,7Z,10Z,13Z,16Z,19Z)); Coenzyme A; Cytidine monophosphate; Cytidine triphosphate; Dihydroxyacetone phosphate; Glycerol 3-phosphate; Hydrogen Ion; LysoPA(18:4(6Z,9Z,12Z,15Z)/0:0); NAD; NADH; PA(18:4(6Z,9Z,12Z,15Z)/16:1(9Z)); Palmitoleyl-CoA; PG(16:0/16:0); Phosphate; Pyrophosphate; Stearidonoyl-CoA; Water

Summary
Cardiolipin (CL) is an important component of the inner mitochondrial membrane where it constitutes about 20% of the total lipid composition. It is essential for the optimal function of numerous enzymes that are involved in mitochondrial energy metabolism (Wikipedia). Cardiolipin biosynthesis occurs mainly in the mitochondria, but there also exists an alternative synthesis route for CDP-diacylglycerol that takes place in the endoplasmic reticulum. This second route may supplement this pathway. All membrane-localized enzymes are coloured dark green in the image. First, dihydroxyacetone phosphate (or glycerone phosphate) from glycolysis is used by the cytosolic enzyme glycerol-3-phosphate dehydrogenase [NAD(+)] to synthesize sn-glycerol 3-phosphate. Second, the mitochondrial outer membrane enzyme glycerol-3-phosphate acyltransferase esterifies an acyl-group to the sn-1 position of sn-glycerol 3-phosphate to form 1-acyl-sn-glycerol 3-phosphate (lysophosphatidic acid or LPA). Third, the enzyme 1-acyl-sn-glycerol-3-phosphate acyltransferase converts LPA into phosphatidic acid (PA or 1,2-diacyl-sn-glycerol 3-phosphate) by esterifying an acyl-group to the sn-2 position of the glycerol backbone. PA is then transferred to the inner mitochondrial membrane to continue cardiolipin synthesis. Fourth, magnesium-dependent phosphatidate cytidylyltransferase catalyzes the conversion of PA into CDP-diacylglycerol. Fifth, CDP-diacylglycerol--glycerol-3-phosphate 3-phosphatidyltransferase synthesizes phosphatidylglycerophosphate (PGP). Sixth, phosphatidylglycerophosphatase and protein-tyrosine phosphatase dephosphorylates PGP to form phosphatidylglycerol (PG). Last, cardiolipin synthase catalyzes the synthesis of cardiolipin by transferring a phosphatidyl group from a second CDP-diacylglycerol to PG. It requires a divalent metal cation cofactor.

References
PMID 16678169, PMID 21173190, PMID 22409430, PMID 18238778, PMID 16460752, PMID 24549054, PMID 7772607, PMID 14702039, PMID 17974005